Starch and sucrose metabolism in butyrate-producing bacterium SSC/2
Subsystem of Path2Models BMID000000142178, a genome-scale metabolic model of butyrate-producing bacterium SSC/2. It holds 16 reactions and 19 genes.
The model assigns no subsystems; reactions are grouped by the KEGG pathway of their KEGG reaction, so a group may be only a fragment of its pathway. Arrows are two-way because the pipeline did not curate directions.

1. alpha-D-Glucose 6-phosphate ketol-isomerase, EC 5.3.1.9
   beta-D-fructofuranose 6-phosphate(2-) <-> alpha-D-glucose 6-phosphate(2-)  (intracellular)
   Genes: CL2_20950 or CL2_24330

2. alpha-D-Glucose 1-phosphate 1,6-phosphomutase, EC 5.4.2.10, 5.4.2.2, 5.4.2.5, 5.4.2.6, 5.4.2.8
   alpha-D-glucose 6-phosphate(2-) <-> alpha-D-glucose 1-phosphate(2-)  (intracellular)
   Genes: CL2_20460

3. ATP:alpha-D-glucose-1-phosphate adenylyltransferase, EC 2.7.7.27
   H(+) + ATP + alpha-D-glucose 1-phosphate(2-) <-> diphosphate(3-) + ADP-D-glucose  (intracellular)
   Genes: CL2_07840 or CL2_07850

4. ADP-glucose:1,4-alpha-D-glucan 4-alpha-D-glucosyltransferase, EC 2.4.1.21
   linear maltodextrin + ADP <-> ADP-D-glucose + linear maltodextrin  (intracellular)
   Genes: CL2_07830 or CL2_30230

5. 1,4-alpha-D-Glucan:1,4-alpha-D-glucan 6-alpha-D-(1,4-alpha-D-glucano)-transferase, EC 2.4.1.18
   linear maltodextrin <-> starch  (intracellular)
   Genes: CL2_07860

6. 1,4-alpha-D-Glucan:orthophosphate alpha-D-glucosyltransferase, EC 2.4.1.1
   linear maltodextrin + alpha-D-glucose 1-phosphate(2-) <-> starch + phosphate  (intracellular)
   Genes: CL2_07430

7. 1,4-alpha-D-Glucan glucohydrolase, EC 3.2.1.10, 3.2.1.3
   starch + H2O <-> starch + alpha-D-glucose  (intracellular)
   Genes: CL2_19440

8. ATP:alpha-D-glucose 6-phosphotransferase, EC 2.7.1.1, 2.7.1.2
   H(+) + alpha-D-glucose 6-phosphate(2-) + ADP <-> ATP + alpha-D-glucose  (intracellular)
   Genes: CL2_19930 or CL2_20890 or CL2_25060

9. sucrose alpha-glucohydrolase, EC 3.2.1.20, 3.2.1.21, 3.2.1.22, 3.2.1.26, 3.2.1.48
   sucrose + H2O <-> beta-D-fructofuranose + alpha-D-glucose  (intracellular)
   Genes: CL2_16090 or CL2_24720 or CL2_24740

10. Isomaltose 6-alpha-D-glucanohydrolase, EC 3.2.1.10, 3.2.1.21
   H2O + isomaltose <-> D-glucopyranose + alpha-D-glucose  (intracellular)
   Genes: CL2_19440

11. maltose glucohydrolase, EC 3.2.1.20
   maltose + H2O <-> 2 alpha-D-glucose  (intracellular)
   Genes: CL2_23310

12. alpha-D-Glucose 6-phosphate phosphohydrolase, EC 3.1.3.9
   H2O + alpha-D-glucose 6-phosphate(2-) <-> phosphate + alpha-D-glucose  (intracellular)
   Genes: CL2_19930 or CL2_20890 or CL2_25060

13. 1,4-alpha-D-Glucan:1,4-alpha-D-glucan 4-alpha-D-glycosyltransferase, EC 2.4.1.25
   maltose <-> D-glucopyranose + linear maltodextrin  (intracellular)
   Genes: CL2_23310

14. ATP:D-fructose 6-phosphotransferase, EC 2.7.1.1, 2.7.1.4
   H(+) + ADP + beta-D-fructofuranose 6-phosphate(2-) <-> beta-D-fructofuranose + ATP  (intracellular)
   Genes: CL2_16100

15. Sucrose 6-phosphate fructohydrolase, EC 3.2.1.26, 3.2.1.-
   H2O + Sucrose 6-phosphate <-> beta-D-fructofuranose + alpha-D-glucose 6-phosphate(2-)  (intracellular)
   Genes: CL2_16090 or CL2_24720 or CL2_24740

16. protein-Npi-phospho-L-histidine:sugar phosphotransferase, EC 2.7.1.69
   2 H(+) + Sucrose 6-phosphate + Protein histidine <-> sucrose + Protein N(pi)-phospho-L-histidine  (intracellular)
   Genes: CL2_16080